One subsystem of Ecoli_core_model (mpgerstl/tEFMA), a genome-scale metabolic model of Escherichia coli str. K-12 substr. MG1655: 17 reactions and 21 genes.

1. 3 deoxy D arabino heptulosonate 7 phosphate synthetase, EC 4.1.2.15
   D-Erythrose-4-phosphate + H2O + Phosphoenolpyruvate → 2 Dehydro 3 deoxy D arabino heptonate 7 phosphate + Phosphate  (cytoplasm)
   Genes: aroF or aroG or aroH

2. 3 dehydroquinate synthase, EC 4.2.3.4
   2 Dehydro 3 deoxy D arabino heptonate 7 phosphate → 3_Dehydroquinate + Phosphate  (cytoplasm)
   Genes: aroB

3. 3 dehydroquinate dehydratase, EC 4.2.1.10
   3_Dehydroquinate ⇌ 3_Dehydroshikimate + H2O  (cytoplasm)
   Genes: aroD

4. shikimate dehydrogenase, EC 1.1.1.25
   3_Dehydroshikimate + H + Nicotinamide-adenine-dinucleotide-phosphate-reduced ⇌ Nicotinamide-adenine-dinucleotide-phosphate + Shikimate  (cytoplasm)
   Genes: aroE or ydiB

5. shikimate kinase, EC 2.7.1.71
   ATP + Shikimate → ADP + H + Shikimate 5 phosphate  (cytoplasm)
   Genes: aroK or aroL

6. 3 phosphoshikimate 1 carboxyvinyltransferase, EC 2.5.1.19
   Phosphoenolpyruvate + Shikimate 5 phosphate ⇌ 5 O 1 Carboxyvinyl 3 phosphoshikimate + Phosphate  (cytoplasm)
   Genes: aroA

7. chorismate synthase, EC 4.2.3.5
   5 O 1 Carboxyvinyl 3 phosphoshikimate → chorismate + Phosphate  (cytoplasm)
   Genes: aroC

8. chorismate mutase, EC 5.4.99.5
   chorismate → Prephenate  (cytoplasm)
   Genes: pheA or tyrA

9. prephenate dehydrogenase, EC 1.3.1.12
   Nicotinamide-adenine-dinucleotide + Prephenate → 3 4 Hydroxyphenyl pyruvate + CO2 + Nicotinamide-adenine-dinucleotide-reduced  (cytoplasm)
   Genes: tyrA

10. tyrosine transaminase, EC 2.6.1.5
   2-Oxoglutarate + L_Tyrosine ⇌ 3 4 Hydroxyphenyl pyruvate + L-Glutamate  (cytoplasm)
   Genes: tyrB or aspC

11. phenylalanine transaminase, EC 2.6.1.58
   2-Oxoglutarate + L_Phenylalanine ⇌ L-Glutamate + Phenylpyruvate  (cytoplasm)
   Genes: tyrB or ilvE or aspC

12. prephenate dehydratase, EC 4.2.1.51
   H + Prephenate → CO2 + H2O + Phenylpyruvate  (cytoplasm)
   Genes: pheA

13. anthranilate synthase, EC 4.1.3.27
   chorismate + L-Glutamine → Anthranilate + L-Glutamate + H + Pyruvate  (cytoplasm)
   Genes: trpD and trpE

14. anthranilate phosphoribosyltransferase, EC 2.4.2.18
   Anthranilate + 5 Phospho alpha D ribose 1 diphosphate → Diphosphate + N 5 Phospho D ribosyl anthranilate  (cytoplasm)
   Genes: trpD

15. phosphoribosylanthranilate isomerase irreversible, EC 5.3.1.24
   N 5 Phospho D ribosyl anthranilate → 1 2 Carboxyphenylamino 1 deoxy D ribulose 5 phosphate  (cytoplasm)
   Genes: trpC

16. indole 3 glycerol phosphate synthase, EC 4.1.1.48
   1 2 Carboxyphenylamino 1 deoxy D ribulose 5 phosphate + H → C 3 Indolyl glycerol 3 phosphate + CO2 + H2O  (cytoplasm)
   Genes: trpC

17. tryptophan synthase indoleglycerol phosphate, EC 4.2.1.20
   C 3 Indolyl glycerol 3 phosphate + L_Serine → Glyceraldehyde-3-phosphate + H2O + L_Tryptophan  (cytoplasm)
   Genes: trpA and trpB

Genes: aroF, aroG, aroH, aroB, aroD, aroE, ydiB, aroK, aroL, aroA, pheA, tyrA, aroC, trpD, trpE, trpC, trpA, trpB, tyrB, aspC, ilvE

Subsystem: Tyrosine  Tryptophan  and Phenylalanine Metabolism